One subsystem of Pseudomonas_aeruginosa_PAO1_SEED_model (yw595/SEED), a genome-scale metabolic model of Pseudomonas aeruginosa PAO1: 9 reactions and 8 genes.
The model file names no subsystems; reactions are grouped by the subsystem or pathway that their identifiers have in BiGG, VMH, KEGG or MetaCyc, so a group may be only a fragment of its pathway.

- H2O + NAD + L-Lactaldehyde <=> NADH + 2 H+ + L-Lactate in the cytosol. (S)-lactaldehyde:NAD+ oxidoreductase (EC 1.2.1.22), encoded by PA5312,PA3629,PA0219.
- NAD + D-Lactate <=> NADH + Pyruvate + H+ in the cytosol. (R)-Lactate:NAD+ oxidoreductase (EC 1.1.1.28), encoded by ldhA [PA0927].
- H2O + ATP + Pyruvate => Phosphate + AMP + Phosphoenolpyruvate + H+ in the cytosol. ATP:pyruvate,water phosphotransferase (EC 2.7.9.2), encoded by ppsA [PA1770].
- Phosphate + Oxaloacetate + 2 H+ <=> H2O + CO2 + Phosphoenolpyruvate in the cytosol. Orthophosphate:oxaloacetate carboxyl-lyase (phosphorylating) (EC 4.1.1.31), encoded by ppc [PA3687].
- (R)-S-Lactoylglutathione <=> GSH + 2-Oxopropanal in the cytosol. (R)-S-Lactoylglutathione methylglyoxal-lyase (isomerizing) (EC 4.4.1.5), encoded by PA3524,PA0710,PA5111.
- H2O + Acetyl-CoA + Glyoxalate => CoA + H+ + L-Malate in the cytosol. L-Malate glyoxylate-lyase (CoA-acetylating) (EC 4.1.3.2), encoded by glcB [PA0482].
- NAD + L-Malate => NADH + CO2 + Pyruvate in the cytosol. (S)-Malate:NADP+ oxidoreductase(oxaloacetate-decarboxylating) (EC 1.1.1.39), encoded by PA3471,PA5046.
- NADP + L-Malate => NADPH + CO2 + Pyruvate in the cytosol. (S)-Malate:NADP+ oxidoreductase(oxaloacetate-decarboxylating) (EC 1.1.1.39), encoded by PA3471,PA5046.
- Oxaloacetate + H+ => CO2 + Pyruvate in the cytosol. Oxaloacetate carboxy-lyase (EC 4.1.1.3), encoded by PA5435.

Subsystem: Pyruvate metabolism